Lipopolysaccharide Biosynthesis / Recycling in an organism or community that the file does not name
Subsystem of E. coli iJR904 (bioasp/meneco-pp), a genome-scale metabolic model of an organism or community that the file does not name. It holds 13 reactions.
The model file names no subsystems; reactions are grouped by the subsystem or pathway that their identifiers have in BiGG, VMH, KEGG or MetaCyc, so a group may be only a fragment of its pathway.

reaction | equation | compartment | EC | gene rule | PMID
EDTXS4: Endotoxin Synthesis (myristoyl transferase) | KDO(2)-lipid IV(A) with palmitoleoyl + Myristoyl-ACP (n-C14:0ACP) -> Cold adapted KDO(2)-lipid (A) + ACP | cytosol | - | - | -
UAGAAT: UDP-N-acetylglucosamine acyltransferase | (R)-3-Hydroxytetradecanoyl-[acyl-carrier protein] + UDP-N-acetyl-D-glucosamine <-> UDP-3-O-(3-hydroxytetradecanoyl)-N-acetylglucosamine + ACP | cytosol | 2.3.1.129 | - | -
GMHEPAT: D-glycero-D-manno-hepose 1-phosphate adenyltransferase | ATP C10H12N5O13P3 + D-Glycero-D-manno-heptose 1-phosphate + H+ -> Diphosphate + adphep-DD | cytosol | 2.7.7.70 | - | -
AGMHE: ADP-D-glycero-D-manno-heptose epimerase | adphep-DD -> adphep-LD | cytosol | 5.1.3.20 | - | -
KDOPS: 3-deoxy -D-manno-octulosonic -acid 8-phosphate synthase | D-Arabinose 5-phosphate + H2O + Phosphoenolpyruvate -> 3-Deoxy-D-manno-octulosonate 8-phosphate + Phosphate | cytosol | 2.5.1.55 | - | -
KDOPP: 3-deoxy-manno-octulosonate-8-phosphatase | H2O + 3-Deoxy-D-manno-octulosonate 8-phosphate -> Phosphate + 3-Deoxy-D-manno-2-octulosonate | cytosol | 3.1.3.45 | - | -
KDOCT2: 3-deoxy-manno-octulosonate cytidylyltransferase | CTP C9H12N3O14P3 + 3-Deoxy-D-manno-2-octulosonate -> CMP-3-deoxy-D-manno-octulosonate + Diphosphate | cytosol | 2.7.7.38 | - | -
MOAT: 3-deoxy-D-manno-octulosonic acid transferase | CMP-3-deoxy-D-manno-octulosonate + 2,3,2'3'-Tetrakis(beta-hydroxymyristoyl)-D-glucosaminyl-1,6-beta-D-glucosamine 1,4'-bisphosphate -> H+ + KDO-lipid IV(A) + CMP C9H12N3O8P | cytosol | 2.4.99.12 | - | -
MOAT2: 3-deoxy-D-manno-octulosonic acid transferase | CMP-3-deoxy-D-manno-octulosonate + KDO-lipid IV(A) -> H+ + KDO(2)-lipid IV(A) + CMP C9H12N3O8P | cytosol | 2.4.99.13 | - | -
S7PI: Sedoheptulose 7-phosphate isomerase | Sedoheptulose 7-phosphate -> D-Glycero-D-manno-heptose 7-phosphate | cytosol | 5.3.1.28 | - | -
GMHEPK: D-glycero-D-manno-heptose 7-phosphate kinase | ATP C10H12N5O13P3 + D-Glycero-D-manno-heptose 7-phosphate -> ADP C10H12N5O10P2 + H+ + D-Glycero-D-manno-heptose 1,7-bisphosphate | cytosol | - | - | -
U23GAAT: UDP-3-O-(3-hydroxymyristoyl)glucosamine acyltransferase | (R)-3-Hydroxytetradecanoyl-[acyl-carrier protein] + UDP-3-O-(3-hydroxytetradecanoyl)-D-glucosamine -> H+ + UDP-2,3-bis(3-hydroxytetradecanoyl)glucosamine + ACP | cytosol | 2.3.1.191 | - | -
LPADSS: Lipid A disaccaride synthase | 2,3-Bis(3-hydroxytetradecanoyl)-beta-D-glucosaminyl 1-phosphate + UDP-2,3-bis(3-hydroxytetradecanoyl)glucosamine -> H+ + Lipid A Disaccharide + UDP C9H11N2O12P2 | cytosol | 2.4.1.182 | - | -